One subsystem of iPAE1146_1 (CMMrB/MetabolicNetworkCCBH4851), a genome-scale metabolic model of Pseudomonas aeruginosa PAO1: 8 reactions and 6 genes.

reaction | equation | compartment | EC | gene rule | PMID
undecaprenol kinase | ATP + Undecaprenol ⇌ ADP + Undecaprenylphosphate | cytoplasm | 2.7.1.66 | bacA | -
phospho-N-acetylmuramoyl-pentapeptide-transferase (meso-2,6-diaminopimelate) | Undecaprenylphosphate + UDP-N-acetylmuramoyl-L-alanyl-D-glutamyl-6-carboxy-L-lysyl-D-alanyl- D-alanine ⇌ UMP + Undecaprenyl-diphospho-N-acetylmuramoyl-L-alanyl-D-glutamyl-meso-2-6-diaminopimeloyl-D-alanyl-D-alanine | cytoplasm | 2.7.8.13 | mraY | -
UDP-N-acetylglucosamine-N-acetylmuramyl-(pentapeptide)pyrophosphoryl-undecaprenol N-acetylglucosamine transferase | UDP-N-acetylglucosamine + Undecaprenyl-diphospho-N-acetylmuramoyl-L-alanyl-D-glutamyl-meso-2-6-diaminopimeloyl-D-alanyl-D-alanine ⇌ UDP + Undecaprenyl-diphospho-N-acetylmuramoyl--N-acetylglucosamine-L-ala-D-glu-meso-2-6-diaminopimeloyl-D-ala-D-ala | cytoplasm | 2.4.1.227 | murG | -
Peptidoglycan subunit synthesis | Undecaprenyl-diphospho-N-acetylmuramoyl--N-acetylglucosamine-L-ala-D-glu-meso-2-6-diaminopimeloyl-D-ala-D-ala ⇌ Bactoprenyl diphosphate + Peptidoglycan polymer (n subunits) | cytoplasm | - | pbpA | -
undecaprenyl-diphosphatase | H2O + Bactoprenyl diphosphate → H+ + Phosphate + Undecaprenylphosphate | cytoplasm | 3.6.1.27 | bacA | -
Peptidoglycan subunit synthesis | Undecaprenyl-diphospho-N-acetylmuramoyl--N-acetylglucosamine-L-ala-D-glu-meso-2-6-diaminopimeloyl-D-ala-D-ala → Bactoprenyl diphosphate + PeptidoglycansubunitofEscherichiacoli | cytoplasm | - | - | -
UDP-N-acetylmuramoyl-L-alanyl-D-glutamate synthetase | ATP + D-Glutamate + UDP-N-acetylmuramoyl-L-alanine → H+ + Phosphate + ADP + UDP-N-acetylmuramoyl-L-alanyl-D-glutamate | cytoplasm | 6.3.2.9 | murD | -
UDP-N-acetylmuramoyl-L-alanyl-D-glutamyl-meso-2,6-diaminopimelate synthetase | ATP + UDP-N-acetylmuramoyl-L-alanyl-D-glutamate + meso-2,6-Diaminopimelate → H+ + Phosphate + ADP + UDP-N-acetylmuramoyl-L-alanyl-D-gamma-glutamyl-meso-2-6-diaminopimelate | cytoplasm | 6.3.2.13 | murE | -

Genes: bacA, pbpA, murG, murD, mraY, murE

Subsystem: Peptidoglycan biosynthesis